Citrate cycle (TCA cycle) in an organism or community that the file does not name
Subsystem of allOutput (diCenzo-GC/Rhizobium_review_article), a genome-scale metabolic model of an organism or community that the file does not name. It holds 10 reactions and 9 genes.
The model file names no subsystems; reactions are grouped by the subsystem or pathway that their identifiers have in BiGG, VMH, KEGG or MetaCyc, so a group may be only a fragment of its pathway.

- ATP + Pyruvate + H2CO3 => ADP + Phosphate + Oxaloacetate + H+ in the cytosol. Pyruvate carboxylase (EC 6.4.1.1), encoded by smc03895. PROTEIN_ASSOCIATION:Pyc;KEGG_RID:R00344;PROTEIN_CLASS:6.4.1.1;SUPPORT_LEVEL:Experimental;REFERENCES:Dunn et al 2001; This study
- H2O + Acetyl-CoA + Oxaloacetate => CoA + H+ + Citrate in the cytosol. Citrate synthase type II (EC 2.3.3.1, 2.3.3.16, 2.3.3.3), encoded by smc02087. PROTEIN_ASSOCIATION:GltA;KEGG_RID:R00351;PROTEIN_CLASS:2.3.3.1;SUPPORT_LEVEL:Experimental;REFERENCES:Mortimer et al 1999; This study
- NAD + L-Malate <=> NADH + Oxaloacetate + H+ in the cytosol. Malate dehydrogenase (EC 1.1.1.299, 1.1.1.37), encoded by smc02479. PROTEIN_ASSOCIATION:Mdh;KEGG_RID:R00342;PROTEIN_CLASS:1.1.1.37;SUPPORT_LEVEL:Experimental;REFERENCES:Dymov et al 2004; This study
- NADP + Isocitrate <=> NADPH + H+ + Oxalosuccinate in the cytosol. Isocitrate dehydrogenase  reaction 1 (EC 1.1.1.42), encoded by smc00480. PROTEIN_ASSOCIATION:Icd;KEGG_RID:R01899;PROTEIN_CLASS:1.1.1.42;SUPPORT_LEVEL:Experimental;REFERENCES:McDermott and Kahn 1992; This study
- H+ + Oxalosuccinate => CO2 + 2-Oxoglutarate in the cytosol. Isocitrate dehydrogenase  reaction 1 (EC 1.1.1.42, 4.1.1.-), encoded by smc00480. PROTEIN_ASSOCIATION:Icd;KEGG_RID:R00268;PROTEIN_CLASS:1.1.1.42;SUPPORT_LEVEL:Experimental;REFERENCES:McDermott and Kahn 1992; This study
- 2-Oxoglutarate + TPP + H+ => CO2 + 3-Carboxy-1-hydroxypropyl-ThPP in the cytosol. 2-oxoglutarate dehydrogenase E1 component   reaction 1 (EC 1.2.4.2), encoded by smc02482. PROTEIN_ASSOCIATION:SucA;KEGG_RID:R00621;PROTEIN_CLASS:1.2.4.2;SUPPORT_LEVEL:Experimental;REFERENCES:Dymov et al 2004; This study
- Lipoamide + 3-Carboxy-1-hydroxypropyl-ThPP => TPP + S-Succinyldihydrolipoamide in the cytosol. 2-oxoglutarate dehydrogenase E1 component   reaction 2 (EC 1.2.4.2), encoded by smc02482. PROTEIN_ASSOCIATION:SucA;KEGG_RID:R03316;PROTEIN_CLASS:1.2.4.2;SUPPORT_LEVEL:Experimental;REFERENCES:Dymov et al 2004; This study
- Succinyl-CoA + Dihydrolipoamide <=> CoA + S-Succinyldihydrolipoamide in the cytosol. 2-oxoglutarate dehydrogenase E2 component (EC 2.3.1.61), encoded by smc02483. PROTEIN_ASSOCIATION:SucB;KEGG_RID:R02570;PROTEIN_CLASS:2.3.1.61;SUPPORT_LEVEL:Experimental;REFERENCES:This study
- ATP + CoA + Succinate <=> ADP + Phosphate + Succinyl-CoA in the cytosol. Succinate-CoA synthetase (EC 6.2.1.5), encoded by smc02480 and smc02481. PROTEIN_ASSOCIATION:(SucC and SucD);KEGG_RID:R00405;PROTEIN_CLASS:6.2.1.4;SUPPORT_LEVEL:Experimental;REFERENCES:Dymov et al 2004; This study
- L-Malate <=> H2O + Fumarate in the cytosol. Fumarate hydratase (EC 4.2.1.2), encoded by smc00149. PROTEIN_ASSOCIATION:FumC;KEGG_RID:R01082;PROTEIN_CLASS:4.2.1.2;SUPPORT_LEVEL:Experimental;REFERENCES:This study